methylglyoxal degradation III in an organism or community that the file does not name
Subsystem of GCA_025147485.1 (dienerlab/2026_strain_course), a genome-scale metabolic model of an organism or community that the file does not name. It holds 27 reactions and 3 genes.

1. Glycerol:NAD+ oxidoreductase, EC 1.1.1.21
   NAD + Glycerol <=> H+ + NADH + D-Glyceraldehyde  (cytosol)
   Genes: CP102263_1_427 or CP102263_1_448

2. Glycerol:NADP+ oxidoreductase, EC 1.1.1.21
   NADP + Glycerol <=> H+ + NADPH + D-Glyceraldehyde  (cytosol)
   Genes: CP102263_1_2161 or CP102263_1_427 or CP102263_1_448

3. Xylitol:NADP+ oxidoreductase, EC 1.1.1.21
   NADP + Xylitol <=> H+ + NADPH + Xylose  (cytosol)
   Genes: CP102263_1_2161 or CP102263_1_427

4. L-Arabitol:NAD+ 1-oxidoreductase, EC 1.1.1.21
   NAD + L-Lyxitol <=> H+ + NADH + L-Arabinose  (cytosol)
   Genes: CP102263_1_2161 or CP102263_1_427

5. L-Arabitol:NADP+ 1-oxidoreductase, EC 1.1.1.21
   NADP + L-Lyxitol <=> H+ + NADPH + L-Arabinose  (cytosol)
   Genes: CP102263_1_2161 or CP102263_1_427

6. D-Glucitol:NADP+ 1-oxidoreductase, EC 1.1.1.21
   NADP + Sorbitol <=> H+ + D-Glucose + NADPH  (cytosol)
   Genes: CP102263_1_2161 or CP102263_1_427

7. Propane-1,2-diol:NAD+ 1-oxidoreductase, EC 1.1.1.21
   NADP + 1,2-Propanediol <=> H+ + NADPH + Lactaldehyde  (cytosol)
   Genes: CP102263_1_2161 or CP102263_1_427

8. Lactaldehyde:NAD+ 1-oxidoreductase, EC 1.1.1.21
   NAD + Lactaldehyde <=> H+ + NADH + 2-Oxopropanal  (cytosol)
   Genes: CP102263_1_2161 or CP102263_1_427

9. (R)-Lactaldehyde:NAD+ oxidoreductase, EC 1.1.1.21
   NAD + D-Lactaldehyde <=> H+ + NADH + 2-Oxopropanal  (cytosol)
   Genes: CP102263_1_2161 or CP102263_1_427

10. aldose reductase (methylglyoxal), EC 1.1.1.21
   H+ + NADPH + 2-Oxopropanal <=> NADP + Acetol  (cytosol)
   Genes: CP102263_1_2161 or CP102263_1_427

11. Lactaldehyde:NAD+ 1-oxidoreductase, EC 1.1.1.21
   NAD + L-Lactaldehyde <=> H+ + NADH + 2-Oxopropanal  (cytosol)
   Genes: CP102263_1_2161 or CP102263_1_427

12. Alditol:NAD+ 1-oxidoreductase, EC 1.1.1.21
   NAD + Alditol <=> H+ + NADH + Aldose  (cytosol)
   Genes: CP102263_1_2161 or CP102263_1_427

13. Alditol:NADP+ 1-oxidoreductase, EC 1.1.1.21
   NADP + Alditol <=> H+ + NADPH + Aldose  (cytosol)
   Genes: CP102263_1_2161 or CP102263_1_427

14. galactitol:NAD+ 1-oxidoreductase, EC 1.1.1.21
   H+ + NADH + Galactose <=> NAD + Dulcose  (cytosol)
   Genes: CP102263_1_2161 or CP102263_1_427

15. galactitol:NADP+ 1-oxidoreductase, EC 1.1.1.21
   H+ + NADPH + Galactose <=> NADP + Dulcose  (cytosol)
   Genes: CP102263_1_2161 or CP102263_1_427

16. galactitol:NAD+ 1-oxidoreductase, EC 1.1.1.21
   H+ + NADH + beta D-Galactose <=> NAD + Dulcose  (cytosol)
   Genes: CP102263_1_2161 or CP102263_1_427

17. galactitol:NAD+ 1-oxidoreductase, EC 1.1.1.21
   H+ + NADH + alpha-D-Galactose <=> NAD + Dulcose  (cytosol)
   Genes: CP102263_1_2161 or CP102263_1_427

18. galactitol:NADP+ 1-oxidoreductase, EC 1.1.1.21
   H+ + NADPH + beta D-Galactose <=> NADP + Dulcose  (cytosol)
   Genes: CP102263_1_2161 or CP102263_1_427

19. galactitol:NADP+ 1-oxidoreductase, EC 1.1.1.21
   H+ + NADPH + alpha-D-Galactose <=> NADP + Dulcose  (cytosol)
   Genes: CP102263_1_2161 or CP102263_1_427

20. xylitol:NADP+ oxidoreductase, EC 1.1.1.21
   NADP + Xylitol <=> H+ + NADPH + alpha-D-Xylose  (cytosol)
   Genes: CP102263_1_2161 or CP102263_1_427

21. xylitol:NADP+ oxidoreductase, EC 1.1.1.21
   NADP + Xylitol <=> H+ + NADPH + beta-D-Xylose  (cytosol)
   Genes: CP102263_1_2161 or CP102263_1_427

22. L-Arabitol:NAD+ 1-oxidoreductase, EC 1.1.1.21
   NAD + L-Lyxitol <=> H+ + NADH + beta-L-Arabinose  (cytosol)
   Genes: CP102263_1_2161 or CP102263_1_427

23. L-Arabitol:NADP+ 1-oxidoreductase, EC 1.1.1.21
   NADP + L-Lyxitol <=> H+ + NADPH + beta-L-Arabinose  (cytosol)
   Genes: CP102263_1_2161 or CP102263_1_427

24. L-Arabitol:NAD+ 1-oxidoreductase, EC 1.1.1.21
   NAD + L-Lyxitol <=> H+ + NADH + alpha-L-Arabinose  (cytosol)
   Genes: CP102263_1_2161 or CP102263_1_427

25. L-Arabitol:NADP+ 1-oxidoreductase, EC 1.1.1.21
   NADP + L-Lyxitol <=> H+ + NADPH + alpha-L-Arabinose  (cytosol)
   Genes: CP102263_1_2161 or CP102263_1_427

26. Propane-1,2-diol:NAD+ 1-oxidoreductase, EC 1.1.1.21
   NADP + (2S)-propane-1,2-diol <=> H+ + NADPH + L-Lactaldehyde  (cytosol)
   Genes: CP102263_1_2161 or CP102263_1_427

27. Propane-1,2-diol:NAD+ 1-oxidoreductase, EC 1.1.1.21
   NADP + (R)-1,2-Propanediol <=> H+ + NADPH + D-Lactaldehyde  (cytosol)
   Genes: CP102263_1_2161 or CP102263_1_427

Genes: CP102263_1_427, CP102263_1_448, CP102263_1_2161